# Metabolic pathways - Saimiri boliviensis boliviensis (Bolivian squirrel monkey) (part 6 of 14)
KEGG pathway sbq01100
Organism: Saimiri boliviensis boliviensis (Bolivian squirrel monkey) (Eukaryotes > Animals > Mammals > Primates)
Derived from the reference map by orthology, which does not show that the pathway is active here.

GABA biosynthesis, eukaryotes, putrescine => GABA (module M00135, complete in this genome)
(1) Putrescine <=> N-Acetylputrescine. Reaction R01156. No gene is listed for this step.
(2) N-Acetylputrescine <=> N4-Acetylaminobutanal. N-Acetylputrescine + H2O + Oxygen <=> N4-Acetylaminobutanal + Ammonia + Hydrogen peroxide (R04025, EC 1.4.3.4). Catalysed by monoamine oxidase: MAOB (101027505), 101040195.
(3) N4-Acetylaminobutanal <=> 4-Acetamidobutanoate. N4-Acetylaminobutanal + NAD+ + H2O <=> 4-Acetamidobutanoate + NADH + H+ (R05050, EC 1.2.1.3). Catalysed by aldehyde dehydrogenase (NAD+): ALDH16A1 (101041297), ALDH2 (101047165), ALDH1B1 (101051338), ALDH3A2 (101052360); aldehyde dehydrogenase family 9 member A1: ALDH9A1 (101041228); aldehyde dehydrogenase family 7 member A1: ALDH7A1.
(4) 4-Acetamidobutanoate <=> 4-Aminobutanoate. Reaction R01987. No gene is listed for this step.

Lactosylceramide biosynthesis (module M00066, complete in this genome)
(1) N-Acylsphingosine <=> Glucosylceramide. UDP-glucose + N-Acylsphingosine <=> UDP + Glucosylceramide (R01497, EC 2.4.1.80). Catalysed by ceramide glucosyltransferase: UGCG (101029543).
(2) Glucosylceramide <=> Lactosylceramide. Glucosylceramide + UDP-alpha-D-galactose <=> Lactosylceramide + UDP (R03354, EC 2.4.1.274). Catalysed by beta-1,4-galactosyltransferase 6: B4GALT6 (101033869); beta-1,4-galactosyltransferase 5: B4GALT5 (101034546).

Glutathione biosynthesis, glutamate => glutathione (module M00118, complete in this genome)
(1) L-Glutamate <=> gamma-L-Glutamyl-L-cysteine. ATP + L-Glutamate + L-Cysteine <=> ADP + Orthophosphate + gamma-L-Glutamyl-L-cysteine (R00894, EC 6.3.2.2). Catalysed by glutamate---cysteine ligase catalytic subunit: GCLC (101047032); glutamate---cysteine ligase regulatory subunit: GCLM (101053982).
(2) gamma-L-Glutamyl-L-cysteine <=> Glutathione. ATP + gamma-L-Glutamyl-L-cysteine + Glycine <=> ADP + Orthophosphate + Glutathione (R00497, EC 6.3.2.3). Catalysed by glutathione synthase: GSS (101046430).

Cholecalciferol biosynthesis (module M00103, complete in this genome)
(1) 7-Dehydrocholesterol <=> Vitamin D3. 7-Dehydrocholesterol + hn <=> Vitamin D3 (R03311). Non-enzymatic.
(2) Vitamin D3 <=> Calcidiol. Calcidiol + [Oxidized NADPH---hemoprotein reductase] + H2O <=> Vitamin D3 + [Reduced NADPH---hemoprotein reductase] + Oxygen (R03611, EC 1.14.14.24). Catalysed by vitamin D 25-hydroxylase: 101037293.
(3) Calcidiol <=> Calcitriol. Calcidiol + 2 Reduced adrenal ferredoxin + 2 H+ + Oxygen <=> Calcitriol + Oxidized adrenal ferredoxin + H2O (R03610, EC 1.14.15.18). Catalysed by calcidiol 1-monooxygenase (25-hydroxyvitamin D3 1alpha-hydroxylase): 101042462.

Sphingosine degradation (module M00100, complete in this genome)
(1) Sphingosine <=> Sphingosine 1-phosphate. Sphingosine + ATP <=> Sphingosine 1-phosphate + ADP (R01926, EC 2.7.1.91). Catalysed by sphingosine kinase: SPHK1 (101029043), SPHK2 (101044895).
(2) Sphingosine 1-phosphate <=> Ethanolamine phosphate. Sphingosine 1-phosphate <=> Ethanolamine phosphate + Hexadecenal (R06516, EC 4.1.2.27). Catalysed by sphinganine-1-phosphate aldolase: SGPL1 (101038539).

Glycosphingolipid biosynthesis, globo-series, LacCer => Gb4Cer (module M00068, complete in this genome)
(1) Lactosylceramide <=> Globotriaosylceramide. UDP-D-galactose + Lactosylceramide <=> UDP + Globotriaosylceramide (R05960, EC 2.4.1.228). Catalysed by lactosylceramide 4-alpha-galactosyltransferase: A4GALT (101049376).
(2) Globotriaosylceramide <=> Globoside. UDP-N-acetyl-D-galactosamine + Globotriaosylceramide <=> UDP + Globoside (R05962, EC 2.4.1.79). Catalysed by galactosylgalactosylglucosylceramide beta-D-acetylgalactosaminyltransferase: B3GALNT1 (104650882).

Glycosphingolipid biosynthesis, lacto-series, LacCer => Lc4Cer (module M00070, complete in this genome)
(1) Lactosylceramide <=> Lc3Cer. UDP-N-acetyl-D-glucosamine + Lactosylceramide <=> UDP + Lc3Cer (R05971, EC 2.4.1.206). Catalysed by beta-1,3-N-acetylglucosaminyltransferase 5: B3GNT5 (101035254).
(2) Lc3Cer <=> Lc4Cer. UDP-D-galactose + Lc3Cer <=> UDP + Lc4Cer (R06006, EC 2.4.1.86). Catalysed by beta-1,3-galactosyltransferase 5: B3GALT5 (101043536); beta-1,3-galactosyltransferase 1: B3GALT1 (101033633); beta-1,3-galactosyltransferase 2: B3GALT2 (101045625).

Glycogen degradation, glycogen => glucose-6P (module M00855, complete in this genome)
(1) Starch <=> D-Glucose 1-phosphate. Starch + Orthophosphate <=> Amylose + D-Glucose 1-phosphate (R02111, EC 2.4.1.1). Catalysed by glycogen phosphorylase: PYGB (101032178), PYGL (101044400), PYGM (101053900); glycogen debranching enzyme: AGL (101049181).
(2) D-Glucose 1-phosphate <=> D-Glucose 6-phosphate (R08639, EC 5.4.2.2). Catalysed by phosphoglucomutase: PGM1.

GDP-L-Fuc biosynthesis, GDP-Man => GDP-L-Fuc (module M01016, complete in this genome)
(1) GDP-mannose <=> GDP-4-dehydro-6-deoxy-D-mannose. GDP-mannose <=> GDP-4-dehydro-6-deoxy-D-mannose + H2O (R00888, EC 4.2.1.47). Catalysed by GDPmannose 4,6-dehydratase: GMDS (101050214).
(2) GDP-4-dehydro-6-deoxy-D-mannose <=> GDP-L-fucose. GDP-L-fucose + NADP+ <=> GDP-4-dehydro-6-deoxy-D-mannose + NADPH + H+ (R05692, EC 1.1.1.271). Catalysed by GDP-L-fucose synthase: TSTA3 (101031649).

GDP-L-Fuc biosynthesis, L-Fuc => GDP-L-Fuc (module M01001, complete in this genome)
(1) L-Fucose <=> L-Fucose 1-phosphate. ATP + L-Fucose <=> ADP + L-Fucose 1-phosphate (R03161, EC 2.7.1.52). Catalysed by fucokinase: FUK (101049340).
(2) L-Fucose 1-phosphate <=> GDP-L-fucose. GTP + L-Fucose 1-phosphate <=> Diphosphate + GDP-L-fucose (R01951, EC 2.7.7.30). Catalysed by fucose-1-phosphate guanylyltransferase: FPGT (104652770).

Photorespiration (module M00532, partly present)
(1) D-Ribulose 1,5-bisphosphate <=> 2-Phosphoglycolate + 3-Phospho-D-glycerate. Reaction R03140. No gene is listed for this step.
(2) 2-Phosphoglycolate <=> Glycolate. 2-Phosphoglycolate + H2O <=> Glycolate + Orthophosphate (R01334, EC 3.1.3.18). Catalysed by phosphoglycolate phosphatase: PGP (101034107).
(3) Glycolate + Oxygen <=> Glyoxylate + Hydrogen peroxide (R00475, EC 1.1.3.15). Catalysed by (S)-2-hydroxy-acid oxidase: HAO1 (101049180), HAO2 (101050887).
(4) Hydrogen peroxide => Oxygen. 2 Hydrogen peroxide <=> Oxygen + 2 H2O (R00009, EC 1.11.1.6). Catalysed by catalase: CAT (101052603).
(5) From the product of step 3: Glyoxylate + L-Glutamate <=> 2-Oxoglutarate + Glycine. Glycine + 2-Oxoglutarate <=> Glyoxylate + L-Glutamate (R00372, EC 2.6.1.44). Catalysed by alanine-glyoxylate transaminase / (R)-3-amino-2-methylpropionate-pyruvate transaminase: AGXT2 (101045858); alanine-glyoxylate transaminase / serine-glyoxylate transaminase / serine-pyruvate transaminase: AGXT (101031290).
  Alternative to step 5: Glyoxylate <=> Glycine. L-Alanine + Glyoxylate <=> Pyruvate + Glycine (R00369, EC 2.6.1.44). Catalysed by alanine-glyoxylate transaminase / (R)-3-amino-2-methylpropionate-pyruvate transaminase: AGXT2; alanine-glyoxylate transaminase / serine-glyoxylate transaminase / serine-pyruvate transaminase: AGXT.
(6) Glycine <=> L-Serine. Reaction R00945 (SHMT2, SHMT1), as in step 1 of module M00141.
(7) L-Serine + Glyoxylate <=> Hydroxypyruvate + Glycine (R00588, EC 2.6.1.45). Catalysed by alanine-glyoxylate transaminase / serine-glyoxylate transaminase / serine-pyruvate transaminase: AGXT.
(8) Hydroxypyruvate <=> D-Glycerate. D-Glycerate + NAD+ <=> Hydroxypyruvate + NADH + H+ (R01388, EC 1.1.1.81). Catalysed by glyoxylate/hydroxypyruvate reductase: GRHPR (101048292). Alternatively: D-Glycerate + NADP+ <=> Hydroxypyruvate + NADPH + H+ (R01392, EC 1.1.1.79, 1.1.1.81). Catalysed by glyoxylate/hydroxypyruvate reductase: GRHPR.
(9) D-Glycerate <=> 3-Phospho-D-glycerate. Reaction R01514. No gene is listed for this step.
(10) From the product of step 7: Glycine <=> Ammonia. Reaction R01221 (GLDC, DLD, 101041390, AMT, GCSH), as in step 4 of module M00621.

Tetrahydrofolate biosynthesis, GTP => THF (module M00126, partly present)
(1) GTP <=> Formamidopyrimidine nucleoside triphosphate. Reaction R00428 (GCH1), as in step 1 of module M00842.
(2) Formamidopyrimidine nucleoside triphosphate <=> 2,5-Diaminopyrimidine nucleoside triphosphate. Reaction R05046 (GCH1), as in step 2 of module M00842.
(3) 2,5-Diaminopyrimidine nucleoside triphosphate <=> 2,5-Diamino-6-(5'-triphosphoryl-3',4'-trihydroxy-2'-oxopentyl)-amino-4-oxopyrimidine. Reaction R05048 (GCH1), as in step 3 of module M00842.
(4) 2,5-Diamino-6-(5'-triphosphoryl-3',4'-trihydroxy-2'-oxopentyl)-amino-4-oxopyrimidine <=> 7,8-Dihydroneopterin 3'-triphosphate. Reaction R04639 (GCH1), as in step 4 of module M00842.
(5) 7,8-Dihydroneopterin 3'-triphosphate <=> Dihydroneopterin phosphate. Reaction R04638. No gene is listed for this step.
(6) Dihydroneopterin phosphate <=> 7,8-Dihydroneopterin. Reaction R04621. No gene is listed for this step.
  Alternative to steps 5-6: 7,8-Dihydroneopterin 3'-triphosphate <=> 7,8-Dihydroneopterin. 7,8-Dihydroneopterin 3'-triphosphate + 3 H2O <=> 7,8-Dihydroneopterin + 3 Orthophosphate (R04620, EC 3.1.3.1). Catalysed by alkaline phosphatase: ALPI (101045094), ALPL (101052916).
(7) 7,8-Dihydroneopterin <=> 6-(Hydroxymethyl)-7,8-dihydropterin. Reaction R03504. No gene is listed for this step.
(8) 6-(Hydroxymethyl)-7,8-dihydropterin <=> 6-Hydroxymethyl-7,8-dihydropterin diphosphate. Reaction R03503. No gene is listed for this step.
(9) From the product of step 7: 6-(Hydroxymethyl)-7,8-dihydropterin <=> Dihydropteroate. Reaction R03066. No gene is listed for this step.
(10) From the product of step 8: 6-Hydroxymethyl-7,8-dihydropterin diphosphate <=> Dihydropteroate. Reaction R03067. No gene is listed for this step.
(11) Dihydropteroate <=> Dihydrofolate. ATP + Dihydropteroate + L-Glutamate <=> ADP + Orthophosphate + Dihydrofolate (R02237, EC 6.3.2.17). Catalysed by folylpolyglutamate synthase: FPGS (101039765).
(12) Dihydrofolate <=> Tetrahydrofolate. Tetrahydrofolate + NAD+ <=> Dihydrofolate + NADH + H+ (R00936, EC 1.5.1.3). Catalysed by dihydrofolate reductase: DHFRL1 (101029997), DHFR (101042316). Alternatively: Tetrahydrofolate + NADP+ <=> Dihydrofolate + NADPH + H+ (R00939, EC 1.5.1.3). Catalysed by dihydrofolate reductase: DHFRL1, DHFR.

Glucuronate pathway (uronate pathway) (module M00014, partly present)
(1) UDP-glucose <=> UDP-glucuronate. UDP-glucose + H2O + 2 NAD+ <=> UDP-glucuronate + 2 NADH + 2 H+ (R00286, EC 1.1.1.22). Catalysed by UDPglucose 6-dehydrogenase: UGDH (101036525).
(2) UDP-glucuronate <=> beta-D-Glucuronoside. UDP-glucuronate + ROH <=> UDP + beta-D-Glucuronoside (R01383, EC 2.4.1.17). Catalysed by glucuronosyltransferase: UGT2A3 (101029159), UGT2B17 (101029477), 101030863, 101031379, 101031899, 101032210, 101032959, 101047290, 101047616, 101048262, 101048569, 104652745, 104652750.
(3) beta-D-Glucuronoside <=> D-Glucuronate. H2O + beta-D-Glucuronoside <=> D-Glucuronate + Alcohol (R01478, EC 3.2.1.31). Catalysed by beta-glucuronidase: GUSB; klotho: KL (101029378).
(4) D-Glucuronate <=> L-Gulonate. L-Gulonate + NADP+ <=> D-Glucuronate + NADPH + H+ (R01481, EC 1.1.1.2). Catalysed by alcohol dehydrogenase (NADP+): AKR1A1 (101054314).
(5) L-Gulonate <=> 3-Dehydro-L-gulonate. Reaction R02640. No gene is listed for this step.
(6) 3-Dehydro-L-gulonate <=> L-Xylulose. Reaction R01905. No gene is listed for this step.
(7) L-Xylulose <=> Xylitol. Xylitol + NADP+ <=> L-Xylulose + NADPH + H+ (R01904, EC 1.1.1.10). Catalysed by L-xylulose reductase: DCXR (101045801).
(8) Xylitol <=> D-Xylulose. Xylitol + NAD+ <=> D-Xylulose + NADH + H+ (R01896, EC 1.1.1.14). Catalysed by L-iditol 2-dehydrogenase: SORD (101045586).
(9) D-Xylulose <=> D-Xylulose 5-phosphate. ATP + D-Xylulose <=> ADP + D-Xylulose 5-phosphate (R01639, EC 2.7.1.17). Catalysed by xylulokinase: XYLB (101037391).

De novo pyrimidine biosynthesis, glutamine (+ PRPP) => UMP (module M00051, partly present)
(1) L-Glutamine <=> Carbamoyl phosphate. 2 ATP + L-Glutamine + HCO3- + H2O <=> 2 ADP + Orthophosphate + L-Glutamate + Carbamoyl phosphate (R00575, EC 6.3.5.5). Catalysed by carbamoyl-phosphate synthase / aspartate carbamoyltransferase / dihydroorotase: CAD (101034080).
(2) Carbamoyl phosphate <=> N-Carbamoyl-L-aspartate. Carbamoyl phosphate + L-Aspartate <=> Orthophosphate + N-Carbamoyl-L-aspartate (R01397, EC 2.1.3.2). Catalysed by carbamoyl-phosphate synthase / aspartate carbamoyltransferase / dihydroorotase: CAD.
(3) N-Carbamoyl-L-aspartate <=> (S)-Dihydroorotate. (S)-Dihydroorotate + H2O <=> N-Carbamoyl-L-aspartate (R01993, EC 3.5.2.3). Catalysed by carbamoyl-phosphate synthase / aspartate carbamoyltransferase / dihydroorotase: CAD.
(4) (S)-Dihydroorotate <=> Orotate. (S)-Dihydroorotate + Quinone <=> Orotate + Hydroquinone (R01868, EC 1.3.5.2). Catalysed by dihydroorotate dehydrogenase: DHODH (101032268).
(5) Orotate + 5-Phospho-alpha-D-ribose 1-diphosphate <=> Orotidine 5'-phosphate. Orotidine 5'-phosphate + Diphosphate <=> Orotate + 5-Phospho-alpha-D-ribose 1-diphosphate (R01870, EC 2.4.2.10). Catalysed by uridine monophosphate synthetase: UMPS (101051574).
(6) Orotidine 5'-phosphate <=> UMP. Orotidine 5'-phosphate <=> UMP + CO2 (R00965, EC 4.1.1.23). Catalysed by uridine monophosphate synthetase: UMPS.

Malonate semialdehyde pathway, propanoyl-CoA => acetyl-CoA (module M00013, partly present)
(1) Propanoyl-CoA <=> Propenoyl-CoA. Electron-transferring flavoprotein + Propanoyl-CoA <=> Reduced electron-transferring flavoprotein + Propenoyl-CoA (R04432, EC 1.3.8.1). Catalysed by butyryl-CoA dehydrogenase: ACADS. Alternatively: Propanoyl-CoA + Oxygen <=> Propenoyl-CoA + Hydrogen peroxide (R12356, EC 1.3.3.6). Catalysed by acyl-CoA oxidase: ACOX3, ACOX1.
(2) Propenoyl-CoA <=> 3-Hydroxypropionyl-CoA. 3-Hydroxypropionyl-CoA <=> Propenoyl-CoA + H2O (R03045, EC 4.2.1.17). Catalysed by enoyl-CoA hydratase: ECHS1; enoyl-CoA hydratase / 3-hydroxyacyl-CoA dehydrogenase / 3,2-trans-enoyl-CoA isomerase: EHHADH; enoyl-CoA hydratase / long-chain 3-hydroxyacyl-CoA dehydrogenase: HADHA.
(3) 3-Hydroxypropionyl-CoA <=> 3-Hydroxypropanoate. 3-Hydroxypropanoate + CoA <=> 3-Hydroxypropionyl-CoA + H2O (R03158, EC 3.1.2.4). Catalysed by 3-hydroxyisobutyryl-CoA hydrolase: HIBCH (101033866).
(4) 3-Hydroxypropanoate <=> 3-Oxopropanoate. Reaction R01608. No gene is listed for this step.
(5) 3-Oxopropanoate <=> Acetyl-CoA. 3-Oxopropanoate + CoA + NAD+ <=> Acetyl-CoA + CO2 + NADH + H+ (R00705, EC 1.2.1.18, 1.2.1.27). Catalysed by malonate-semialdehyde dehydrogenase (acetylating) / methylmalonate-semialdehyde dehydrogenase: ALDH6A1 (101054353). Alternatively: 3-Oxopropanoate + CoA + NADP+ <=> Acetyl-CoA + CO2 + NADPH + H+ (R00706, EC 1.2.1.18). Catalysed by malonate-semialdehyde dehydrogenase (acetylating) / methylmalonate-semialdehyde dehydrogenase: ALDH6A1.

Heme biosynthesis, bacteria, glutamyl-tRNA => coproporphyrin III => heme (module M00926, partly present)
(1) L-Glutamyl-tRNA(Glu) <=> (S)-4-Amino-5-oxopentanoate. Reaction R04109. No gene is listed for this step.
(2) (S)-4-Amino-5-oxopentanoate <=> 5-Aminolevulinate. Reaction R02272. No gene is listed for this step.
(3) 5-Aminolevulinate <=> Porphobilinogen. Reaction R00036 (ALAD), as in step 2 of module M00868.
(4) Porphobilinogen <=> Hydroxymethylbilane. Reaction R00084 (HMBS), as in step 3 of module M00868.
(5) Hydroxymethylbilane <=> Uroporphyrinogen III. Reaction R03165 (UROS), as in step 4 of module M00868.
(6) Uroporphyrinogen III <=> Coproporphyrinogen III. Reaction R03197 (UROD), as in step 5 of module M00868.
(7) Coproporphyrinogen III <=> Coproporphyrin III. Coproporphyrinogen III + 3 Oxygen <=> Coproporphyrin III + 3 Hydrogen peroxide (R04178, EC 1.3.3.15). Catalysed by protoporphyrinogen/coproporphyrinogen III oxidase: PPOX.
(8) Coproporphyrin III <=> Fe-coproporphyrin III. Fe-coproporphyrin III + 2 H+ <=> Coproporphyrin III + Fe2+ (R11329, EC 4.99.1.9). Catalysed by protoporphyrin/coproporphyrin ferrochelatase: FECH.
(9) Fe-coproporphyrin III <=> Heme. Reaction R11522. No gene is listed for this step.

Steroid hormone biosynthesis, cholesterol => pregnenolone => progesterone (module M00107, partly present)
(1) Cholesterol <=> 20alpha-Hydroxycholesterol. Cholesterol + Oxygen + 2 H+ + 2 Reduced adrenal ferredoxin <=> 20alpha-Hydroxycholesterol + H2O + 2 Oxidized adrenal ferredoxin (R01454, EC 1.14.15.6). Catalysed by cholesterol monooxygenase (side-chain-cleaving): 101039906.
(2) 20alpha-Hydroxycholesterol <=> 20alpha,22beta-Dihydroxycholesterol. 20alpha-Hydroxycholesterol + Oxygen + 2 Reduced adrenal ferredoxin + 2 H+ <=> 20alpha,22beta-Dihydroxycholesterol + H2O + 2 Oxidized adrenal ferredoxin (R04854, EC 1.14.15.6). Catalysed by cholesterol monooxygenase (side-chain-cleaving): 101039906.
(3) From the substrate of step 1: Cholesterol <=> 22(R)-Hydroxycholesterol. Cholesterol + Oxygen + 2 Reduced adrenal ferredoxin + 2 H+ <=> 22(R)-Hydroxycholesterol + H2O + 2 Oxidized adrenal ferredoxin (R02723, EC 1.14.15.6). Catalysed by cholesterol monooxygenase (side-chain-cleaving): 101039906.
(4) 22(R)-Hydroxycholesterol <=> 20alpha,22beta-Dihydroxycholesterol. 22(R)-Hydroxycholesterol + Oxygen + 2 Reduced adrenal ferredoxin + 2 H+ <=> 20alpha,22beta-Dihydroxycholesterol + H2O + 2 Oxidized adrenal ferredoxin (R04855, EC 1.14.15.6). Catalysed by cholesterol monooxygenase (side-chain-cleaving): 101039906.
(5) 20alpha,22beta-Dihydroxycholesterol <=> Pregnenolone. 20alpha,22beta-Dihydroxycholesterol + Oxygen + 2 Reduced adrenal ferredoxin + 2 H+ <=> 4-Methylpentanal + Pregnenolone + 2 H2O + 2 Oxidized adrenal ferredoxin (R03933, EC 1.14.15.6). Catalysed by cholesterol monooxygenase (side-chain-cleaving): 101039906.
(6) Pregnenolone <=> Progesterone. Reaction R02216. No gene is listed for this step.

C19/C18-Steroid hormone biosynthesis, pregnenolone => androstenedione => estrone (module M00110, partly present)
(1) Pregnenolone <=> 17alpha-Hydroxypregnenolone. Reaction R03783 (101048584), as in step 1 of module M00977.
(2) 17alpha-Hydroxypregnenolone <=> Dehydroepiandrosterone. Reaction R08517 (101048584), as in step 2 of module M00976.
(3) Dehydroepiandrosterone <=> Androstenedione. Reaction R01837. No gene is listed for this step.
(4) Androstenedione <=> 19-Hydroxyandrost-4-ene-3,17-dione. Androstenedione + [Reduced NADPH---hemoprotein reductase] + Oxygen <=> 19-Hydroxyandrost-4-ene-3,17-dione + [Oxidized NADPH---hemoprotein reductase] + H2O (R01840, EC 1.14.14.14). Catalysed by aromatase: 101051393.
(5) 19-Hydroxyandrost-4-ene-3,17-dione <=> 19-Oxoandrost-4-ene-3,17-dione. 19-Hydroxyandrost-4-ene-3,17-dione + [Reduced NADPH---hemoprotein reductase] + Oxygen <=> 19-Oxoandrost-4-ene-3,17-dione + [Oxidized NADPH---hemoprotein reductase] + 2 H2O (R04759, EC 1.14.14.14). Catalysed by aromatase: 101051393.
(6) 19-Oxoandrost-4-ene-3,17-dione <=> Estrone. 19-Oxoandrost-4-ene-3,17-dione + Oxygen + [Reduced NADPH---hemoprotein reductase] <=> Estrone + Formate + [Oxidized NADPH---hemoprotein reductase] + H2O (R02351, EC 1.14.14.14). Catalysed by aromatase: 101051393.

O-glycan biosynthesis, mucin type core (module M00056, partly present)
(1) [Protein]-L-serine + UDP-N-acetyl-D-galactosamine <=> Tn antigen. UDP-N-acetyl-D-galactosamine + [Protein]-L-serine <=> UDP + Tn antigen (R05907, EC 2.4.1.41). Catalysed by polypeptide N-acetylgalactosaminyltransferase: 101027883, GALNT9 (101029503), GALNT13 (101029626), GALNT12 (101029954), GALNT3 (101036261), GALNT6 (101037111), GALNT15 (101040965), GALNT16 (101043071), GALNT18 (101043151), GALNTL5 (101043228), GALNT14 (101044827), GALNTL6 (101047420), 101048957, GALNT10 (101048984), GALNT11 (101049168), GALNT2 (101050396), GALNT1 (101052211), WBSCR17 (101052813), GALNT7 (101053687), GALNT5 (101053786), GALNT8 (104649960).
(2) Tn antigen <=> Thomsen-Friedenreich antigen. UDP-D-galactose + Tn antigen <=> UDP + Thomsen-Friedenreich antigen (R05908, EC 2.4.1.122). Catalysed by glycoprotein-N-acetylgalactosamine 3-beta-galactosyltransferase: C1GALT1 (101029936); C1GALT1-specific chaperone 1: C1GALT1C1 (101029155), 101033048.
(3) Thomsen-Friedenreich antigen <=> (Gal)1 (GalNAc)1 (GlcNAc)1 (Ser/Thr)1. UDP-N-acetyl-D-glucosamine + Thomsen-Friedenreich antigen <=> UDP + G00025 (R05912, EC 2.4.1.102). Catalysed by beta-1,3-galactosyl-O-glycosyl-glycoprotein beta-1,6-N-acetylglucosaminyltransferase: GCNT1 (101041046); N-acetylglucosaminyltransferase 3, mucin type: GCNT3 (101045995); beta-1,6-N-acetylglucosaminyltransferase 4: GCNT4 (101035617).
(4) From the product of step 1: Tn antigen <=> (GalNAc)1 (GlcNAc)1 (Ser/Thr)1. Reaction R05909. No gene is listed for this step.
(5) (GalNAc)1 (GlcNAc)1 (Ser/Thr)1 <=> (GalNAc)1 (GlcNAc)2 (Ser/Thr)1. UDP-N-acetyl-D-glucosamine + G00028 <=> UDP + G00029 (R05915, EC 2.4.1.148). Catalysed by N-acetylglucosaminyltransferase 3, mucin type: GCNT3.
(6) From the product of step 1: Tn antigen <=> (GalNAc)1 (GlcNAc)1 (Ser/Thr)1. UDP-N-acetyl-D-glucosamine + Tn antigen <=> UDP + G00031 (R05910, EC 2.4.1.102). Catalysed by beta-1,3-galactosyl-O-glycosyl-glycoprotein beta-1,6-N-acetylglucosaminyltransferase: GCNT1.

NAD biosynthesis, aspartate => quinolinate => NAD (module M00115, partly present)
(1) L-Aspartate <=> Iminoaspartate. L-Aspartate + NAD+ <=> Iminoaspartate + NADH + H+ (R07410, EC 1.4.1.21). Catalysed by aspartate dehydrogenase: ASPDH (101043066). Alternatively: L-Aspartate + NADP+ <=> Iminoaspartate + NADPH + H+ (R07407, EC 1.4.1.21). Catalysed by aspartate dehydrogenase: ASPDH.
(2) Iminoaspartate <=> Quinolinate. Reaction R04292. No gene is listed for this step.
(3) Quinolinate <=> Nicotinate D-ribonucleotide. Reaction R03348 (QPRT), as in step 7 of module M00912.
(4) Nicotinate D-ribonucleotide <=> Deamino-NAD+. Reaction R03005 (NMNAT2, NMNAT3, NMNAT1), as in step 8 of module M00912.
(5) Deamino-NAD+ <=> NAD+. Reaction R00257 (NADSYN1), as in step 9 of module M00912.

Purine degradation, xanthine => urea (module M00546, partly present)
(1) Xanthine <=> Urate. Reaction R02103 (XDH), as in step 7 of module M00958. Alternatively: Reaction R02107 (XDH), as in step 7 of module M00958.
(2) Urate <=> 5-Hydroxyisourate. Urate + Oxygen + H2O <=> 5-Hydroxyisourate + Hydrogen peroxide (R02106, EC 1.7.3.3). Catalysed by urate oxidase: 101040936.
(3) 5-Hydroxyisourate <=> 5-Hydroxy-2-oxo-4-ureido-2,5-dihydro-1H-imidazole-5-carboxylate. Reaction R06601. No gene is listed for this step.
(4) 5-Hydroxy-2-oxo-4-ureido-2,5-dihydro-1H-imidazole-5-carboxylate <=> (S)-Allantoin. 5-Hydroxy-2-oxo-4-ureido-2,5-dihydro-1H-imidazole-5-carboxylate <=> (S)-Allantoin + CO2 (R06604, EC 4.1.1.97). Catalysed by 2-oxo-4-hydroxy-4-carboxy-5-ureidoimidazoline decarboxylase: URAD (101036446).
(5) (S)-Allantoin <=> Allantoate. Reaction R02425. No gene is listed for this step.
(6) Allantoate <=> Urea. Allantoate + H2O <=> (S)-Ureidoglycolate + Urea (R02422, EC 3.5.3.4). Catalysed by allantoicase: ALLC (101027504).

Lipoic acid biosynthesis, plants and bacteria, octanoyl-ACP => dihydrolipoyl-E2/H (module M00881, partly present)
(1) Octanoyl-[acp] <=> [Lipoyl-carrier protein E2]-N6-octanoyl-L-lysine. Octanoyl-[acp] + Lipoyl-carrier protein E2 <=> [Lipoyl-carrier protein E2]-N6-octanoyl-L-lysine + Acyl-carrier protein (R12427, EC 2.3.1.181). Catalysed by lipoyltransferase 1: LIPT1.
(2) [Lipoyl-carrier protein E2]-N6-octanoyl-L-lysine <=> Enzyme N6-(dihydrolipoyl)lysine. [Lipoyl-carrier protein E2]-N6-octanoyl-L-lysine + [Fe-S] cluster scaffold protein carrying a [4Fe-4S]2+ cluster + 2 S-Adenosyl-L-methionine + 2 Reduced [2Fe-2S] ferredoxin + 8 H+ <=> Enzyme N6-(dihydrolipoyl)lysine + [Fe-S] cluster scaffold protein + 2 Hydrogen sulfide + 4 Fe2+ + 2 L-Methionine + 2 5'-Deoxyadenosine + 2 Oxidized [2Fe-2S] ferredoxin (R12423, EC 2.8.1.8). Catalysed by lipoyl synthase: LIAS.
(3) From the substrate of step 1: Octanoyl-[acp] <=> [Glycine cleavage system H]-N6-octanoyl-L-lysine. Reaction R12428 (LIPT2), as in step 1 of module M00883.
(4) [Glycine cleavage system H]-N6-octanoyl-L-lysine <=> Dihydrolipoylprotein. Reaction R12424 (LIAS), as in step 2 of module M00883.

Glycosaminoglycan biosynthesis, linkage tetrasaccharide (module M00057, partly present)
(1) [Protein]-L-serine <=> (Xyl)1 (Ser)1. UDP-D-xylose + [Protein]-L-serine <=> UDP + G00154 (R05925, EC 2.4.2.26). Catalysed by protein xylosyltransferase: XYLT2 (101048643), XYLT1 (101052785).
(2) (Xyl)1 (Ser)1 <=> (Gal)1 (Xyl)1 (Ser)1. UDP-D-galactose + G00154 <=> UDP + G00155 (R05926, EC 2.4.1.133). Catalysed by xylosylprotein 4-beta-galactosyltransferase: B4GALT7 (101049094).
(3) (Gal)1 (Xyl)1 (Ser)1 <=> (Gal)2 (Xyl)1 (Ser)1. Reaction R05927. No gene is listed for this step.
(4) (Gal)2 (Xyl)1 (Ser)1 <=> (Gal)2 (GlcA)1 (Xyl)1 (Ser)1. UDP-D-glucuronate + G00156 <=> UDP + G00157 (R05928, EC 2.4.1.135). Catalysed by galactosylgalactosylxylosylprotein 3-beta-glucuronosyltransferase 3: B3GAT3 (101034661).

Melatonin biosynthesis, animals, tryptophan => serotonin => melatonin (module M00037, partly present)
(1) L-Tryptophan <=> 5-Hydroxy-L-tryptophan. Tetrahydrobiopterin + L-Tryptophan + Oxygen <=> 5-Hydroxy-L-tryptophan + Dihydrobiopterin + H2O (R01814, EC 1.14.16.4). Catalysed by tryptophan 5-monooxygenase: TPH2 (101051709), TPH1 (104652952).
(2) 5-Hydroxy-L-tryptophan <=> Serotonin. 5-Hydroxy-L-tryptophan <=> Serotonin + CO2 (R02701, EC 4.1.1.28). Catalysed by aromatic-L-amino-acid/L-tryptophan decarboxylase: DDC.
(3) Serotonin <=> N-Acetylserotonin. Acetyl-CoA + Serotonin <=> CoA + N-Acetylserotonin (R02911, EC 2.3.1.87). Catalysed by arylalkylamine N-acetyltransferase: AANAT (101027986).
(4) N-Acetylserotonin <=> Melatonin. Reaction R03130. No gene is listed for this step.

C21-Steroid hormone biosynthesis, progesterone => corticosterone/aldosterone (module M00108, partly present)
(1) Progesterone <=> 11-Deoxycorticosterone. Progesterone + [Reduced NADPH---hemoprotein reductase] + Oxygen <=> 11-Deoxycorticosterone + [Oxidized NADPH---hemoprotein reductase] + H2O (R02213, EC 1.14.14.16). Catalysed by steroid 21-monooxygenase: 101047673.
(2) 11-Deoxycorticosterone <=> Corticosterone. 11-Deoxycorticosterone + 2 Reduced ferredoxin + Oxygen + 2 H+ <=> Corticosterone + 2 Oxidized ferredoxin + H2O (R03851, EC 1.14.15.4). Catalysed by steroid 11beta-monooxygenase: 101048076.
(3) Corticosterone <=> 18-Hydroxycorticosterone. Reaction R03262. No gene is listed for this step.
(4) 18-Hydroxycorticosterone <=> Aldosterone. Reaction R03263. No gene is listed for this step.

Phosphatidylethanolamine (PE) biosynthesis, PA => PS => PE (module M00093, partly present)
(1) Phosphatidate <=> CDP-diacylglycerol. CTP + Phosphatidate <=> Diphosphate + CDP-diacylglycerol (R01799, EC 2.7.7.41). Catalysed by phosphatidate cytidylyltransferase: CDS1 (101042649), CDS2 (101054082).
(2) CDP-diacylglycerol <=> Phosphatidylserine. Reaction R01800. No gene is listed for this step.
(3) Phosphatidylserine <=> Phosphatidylethanolamine. Phosphatidylserine <=> Phosphatidylethanolamine + CO2 (R02055, EC 4.1.1.65). Catalysed by phosphatidylserine decarboxylase: PISD (101029830).

Further reactions
  Obtusifoliol <=> 4alpha-Methyl-5alpha-ergosta-8,14,24(28)-trien-3beta-ol. Obtusifoliol + 3 [Reduced NADPH---hemoprotein reductase] + 3 Oxygen <=> 4alpha-Methyl-5alpha-ergosta-8,14,24(28)-trien-3beta-ol + Formate + 3 [Oxidized NADPH---hemoprotein reductase] + 4 H2O (R05731, EC 1.14.14.154). Catalysed by sterol 14alpha-demethylase: 101036999.
  4alpha-Methyl-5alpha-ergosta-8,14,24(28)-trien-3beta-ol <=> 4alpha-Methylfecosterol. 4alpha-Methyl-5alpha-ergosta-8,14,24(28)-trien-3beta-ol + NADPH + H+ <=> 4alpha-Methylfecosterol + NADP+ (R07483, EC 1.3.1.70). Catalysed by Delta14-sterol reductase: TM7SF2.
  4alpha-Methylfecosterol <=> 24-Methylenelophenol (R07484, EC 5.3.3.5). Catalysed by cholestenol Delta-isomerase: EBP.
  Delta7-Avenasterol <=> 5-Dehydroavenasterol. Delta7-Avenasterol + 2 Ferrocytochrome b5 + Oxygen + 2 H+ <=> 5-Dehydroavenasterol + 2 Ferricytochrome b5 + 2 H2O (R07486, EC 1.14.19.20). Catalysed by Delta7-sterol 5-desaturase: SC5D.
  5-Dehydroavenasterol <=> Isofucosterol (R07487, EC 1.3.1.21). Catalysed by 7-dehydrocholesterol reductase: DHCR7.
  Isofucosterol <=> beta-Sitosterol. Isofucosterol + NADPH + H+ <=> beta-Sitosterol + NADP+ (R07488, EC 1.3.1.-). Catalysed by Delta24-sterol reductase: DHCR24.
  Episterol <=> 5-Dehydroepisterol. Episterol + 2 Ferrocytochrome b5 + Oxygen + 2 H+ <=> 5-Dehydroepisterol + 2 Ferricytochrome b5 + 2 H2O (R07491, EC 1.14.19.20). Catalysed by Delta7-sterol 5-desaturase: SC5D.
  5-Dehydroepisterol <=> 24-Methylenecholesterol (R07492, EC 1.3.1.21). Catalysed by 7-dehydrocholesterol reductase: DHCR7.
  24-Methylenecholesterol <=> Campesterol. 24-Methylenecholesterol + NADPH + H+ <=> Campesterol + NADP+ (R07493, EC 1.3.1.-). Catalysed by Delta24-sterol reductase: DHCR24.
  (3S)-Citramalyl-CoA <=> Acetyl-CoA + Pyruvate (R00237, EC 4.1.3.25). Catalysed by (S)-citramalyl-CoA lyase: CLYBL (101031249).
  OPC8-CoA <=> trans-2-Enoyl-OPC8-CoA. OPC8-CoA + FAD <=> trans-2-Enoyl-OPC8-CoA + FADH2 (R07888, EC 1.3.3.6). Catalysed by acyl-CoA oxidase: ACOX3, ACOX1.
  3-Oxo-OPC8-CoA <=> OPC6-CoA. OPC6-CoA + Acetyl-CoA <=> CoA + 3-Oxo-OPC8-CoA (R07891, EC 2.3.1.16). Catalysed by acetyl-CoA acyltransferase 1: ACAA1.
  OPC6-CoA <=> trans-2-Enoyl-OPC6-CoA. OPC6-CoA + FAD <=> trans-2-Enoyl-OPC6-CoA + FADH2 (R07892, EC 1.3.3.6). Catalysed by acyl-CoA oxidase: ACOX3, ACOX1.
  3-Oxo-OPC6-CoA <=> OPC4-CoA. OPC4-CoA + Acetyl-CoA <=> CoA + 3-Oxo-OPC6-CoA (R07895, EC 2.3.1.16). Catalysed by acetyl-CoA acyltransferase 1: ACAA1.
  OPC4-CoA <=> trans-2-Enoyl-OPC4-CoA. OPC4-CoA + FAD <=> trans-2-Enoyl-OPC4-CoA + FADH2 (R07896, EC 1.3.3.6). Catalysed by acyl-CoA oxidase: ACOX3, ACOX1.
  3-Oxo-OPC4-CoA <=> (+)-7-Isojasmonic acid CoA. (+)-7-Isojasmonic acid CoA + Acetyl-CoA <=> CoA + 3-Oxo-OPC4-CoA (R07899, EC 2.3.1.16). Catalysed by acetyl-CoA acyltransferase 1: ACAA1.
  Pyruvate <=> Oxaloacetate. ATP + Pyruvate + HCO3- <=> ADP + Orthophosphate + Oxaloacetate (R00344, EC 6.4.1.1). Catalysed by pyruvate carboxylase: PC (101036608).
  Citrate <=> Acetyl-CoA. ATP + Citrate + CoA <=> ADP + Orthophosphate + Acetyl-CoA + Oxaloacetate (R00352, EC 2.3.3.8). Catalysed by ATP citrate (pro-S)-lyase: ACLY (101051906).
  (2S)-Ethylmalonyl-CoA <=> (2R)-Ethylmalonyl-CoA (R09979, EC 5.1.99.1). Catalysed by methylmalonyl-CoA/ethylmalonyl-CoA epimerase: MCEE.
  2-Oxoglutarate <=> L-Glutamate. L-Glutamate + NADP+ + H2O <=> 2-Oxoglutarate + Ammonia + NADPH + H+ (R00248, EC 1.4.1.3). Catalysed by glutamate dehydrogenase (NAD(P)+): GLUD1 (101028944), 101033096.
  D-Erythrose 4-phosphate + Glycerone phosphate <=> Sedoheptulose 1,7-bisphosphate. Sedoheptulose 1,7-bisphosphate <=> Glycerone phosphate + D-Erythrose 4-phosphate (R01829, EC 4.1.2.13). Catalysed by fructose-bisphosphate aldolase, class I: ALDOA, ALDOB, ALDOC.
